Pyruvate metabolism in Staphylococcus epidermidis VCU081
Subsystem of AGORA2 Staphylococcus epidermidis VCU081, a genome-scale metabolic model of Staphylococcus epidermidis VCU081, version 2.01. It holds 29 reactions and 48 genes.

reaction | equation | compartment | EC | gene rule | PMID
aldehyde dehydrogenase (aminoacetaldehyde, nad[c]) | Aminoacetaldehyde + Water + Nicotinamide adenine dinucleotide <-> Glycine + 2 proton + Nicotinamide adenine dinucleotide - reduced | cytosol | 1.2.1.3 | EQW00_RS04705 or SEVCU081_RS08220 or EQW00_RS02325 or aldA or EQW00_RS04095 or SEVCU081_RS10205 | -
Acyl-CoA hydrolase | Acyl coenzyme A + Water <-> R total + Coenzyme A + 2 proton | cytosol | - | SEVCU081_RS09150 | -
acetoin dehydrogenase | (R)-Acetoin + Nicotinamide adenine dinucleotide -> Diacetyl + proton + Nicotinamide adenine dinucleotide - reduced | cytosol | 1.1.1.5 | SEVCU081_RS04880 | -
(R)-Acetoin racemase | (R)-Acetoin <-> (S)-Acetoin | cytosol | - | rpe or SEVCU081_RS05210 | -
2-Oxogluterate synthase | Carbon dioxide + Nicotinamide adenine dinucleotide - reduced + Succinyl-CoA -> 2-Oxoglutarate + Coenzyme A + Nicotinamide adenine dinucleotide | cytosol | 1.2.4.2, 1.8.1.4, 2.3.1.61 | SEVCU081_RS09560 or SEVCU081_RS09555 | -
alcohol dehydrogenase (glycerol) | D-Glyceraldehyde + proton + Nicotinamide adenine dinucleotide - reduced <-> Glycerol + Nicotinamide adenine dinucleotide | cytosol | 1.1.1.1 | WP_001832329.1 or SEVCU081_RS02610 or WP_002468895.1 or WP_001829310.1 or SEVCU081_RS00405 | -
Dihydroxyacetone phosphotransferase | glycerone + Phosphoenolpyruvate -> Dihydroxyacetone phosphate + Pyruvate | cytosol | 2.7.1.121 | SEVCU081_RS02975 or SEVCU081_RS02975 or SEVCU081_RS02970 or SEVCU081_RS02965 | -
2-aceto-2-hydroxybutanoate synthase | 2-Oxobutanoate + proton + Pyruvate -> (S)-2-Aceto-2-hydroxybutanoate + Carbon dioxide | cytosol | 2.2.1.6 | alsS or EQW00_RS04440 | -
D-Lactate Dehydrogenase | D-lactate + Nicotinamide adenine dinucleotide <-> proton + Nicotinamide adenine dinucleotide - reduced + Pyruvate | cytosol | 1.1.1.28 | (SEVCU081_RS01145 or SEVCU081_RS03675) or (SEVCU081_RS03675 or SEVCU081_RS01145) | -
pyruvate formate lyase | Coenzyme A + Pyruvate -> Acetyl-CoA + Formate | cytosol | 2.3.1.54 | SEVCU081_RS02860 or SEVCU081_RS02865 | -
acetaldehyde dehydrogenase (acetylating) | Acetaldehyde + Coenzyme A + Nicotinamide adenine dinucleotide <-> Acetyl-CoA + proton + Nicotinamide adenine dinucleotide - reduced | cytosol | 1.2.1.10 | SEVCU081_RS00405 | -
Acetyl-CoA:carbon-dioxide ligase (ADP-forming) | Acetyl-CoA + Carboxybiotin-carboxyl-carrier protein -> Holocarboxylase (biotin covalent bound to Lys residue of apoC) + Malonyl-CoA | cytosol | 6.4.1.2 | SEVCU081_RS10740 and SEVCU081_RS10745 | -
phosphotransacetylase | Acetyl-CoA + hydrogenphosphate <-> Acetyl phosphate + Coenzyme A | cytosol | 2.3.1.8 | SEVCU081_RS02690 or pta | -
acetate kinase | Acetate + ATP <-> Acetyl phosphate + ADP | cytosol | 2.7.2.1 | EQW00_RS05755 or SEVCU081_RS08855 | -
acylphosphatase (2) | Acetyl phosphate + Water -> Acetate + proton + hydrogenphosphate | cytosol | 3.6.1.7 | SEVCU081_RS09510 | -
Pyrophosphate:acetate phosphotransferase | Acetate + Diphosphate -> Acetyl phosphate + hydrogenphosphate | cytosol | - | SEVCU081_RS02930 or arcC | -
pyruvate oxidase | Water + Pyruvate + Ubiquinone-8 -> Acetate + Carbon dioxide + Ubiquinol-8 | cytosol | 1.2.2.2 | SEVCU081_RS03765 or SEVCU081_RS03765 | -
pyruvate decarboxylase | proton + Pyruvate -> Acetaldehyde + Carbon dioxide | cytosol | 4.1.1.1 | (EQW00_RS01655 or SEVCU081_RS04825) or (EQW00_RS01655 or SEVCU081_RS04825) | -
pyruvate oxidase | proton + O2 + hydrogenphosphate + Pyruvate -> Acetyl phosphate + Carbon dioxide + Hydrogen peroxide | cytosol | 1.2.3.3 | EQW00_RS02175 | -
Lactaldehyde Dehydrogenase | Water + (S)-lactaldehyde + Nicotinamide adenine dinucleotide -> 2 proton + L-lactate + Nicotinamide adenine dinucleotide - reduced | cytosol | 1.2.1.22 | SEVCU081_RS01135 or SEVCU081_RS01120 | -
S lactate acetaldehyde lyase formate forming | L-lactate -> Acetaldehyde + Formate | cytosol | - | SEVCU081_RS10130 | -
L-Lactate dehydrogenase, irreversible | 2 Ferricytochrome c + L-lactate -> 2 Ferrocytochrome C + 2 proton + Pyruvate | cytosol | - | EQW00_RS01975 or SEVCU081_RS01500 | -
L-Lactate dehydrogenase (ubiquinone) | L-lactate + Ubiquinone-8 -> Pyruvate + Ubiquinol-8 | cytosol | 1.1.2.3 | EQW00_RS01975 or SEVCU081_RS01500 | -
L-Lactate dehydrogenase (menaquinone) | L-lactate + Menaquinone 8 -> Menaquinol 8 + Pyruvate | cytosol | 1.1.2.3 | EQW00_RS01975 or SEVCU081_RS01500 | -
Malic Enzyme (NADP) | L-malate + Nicotinamide adenine dinucleotide phosphate -> Carbon dioxide + Nicotinamide adenine dinucleotide phosphate - reduced + Pyruvate | cytosol | 1.1.1.40 | SEVCU081_RS10735 | -
D-Lactate dehydrogenase irreversible | 2 Ferricytochrome c + D-lactate -> 2 Ferrocytochrome C + 2 proton + Pyruvate | cytosol | 1.1.2.4, 1.1.2.5 | SEVCU081_RS03675 or SEVCU081_RS01145 | -
Hydroxyacylglutathione Hydrolase | Water + (R)-S-lactoylglutathionate(1-) -> Reduced glutathione + proton + D-lactate | cytosol | 3.1.2.6 | SEVCU081_RS03360 or EQW00_RS06525 | -
Lactoylglutathione Lyase | Reduced glutathione + methylglyoxal -> (R)-S-lactoylglutathionate(1-) | cytosol | 4.4.1.5 | WP_002439718.1 | -
D-lactate dehydrogenase | D-lactate + Ubiquinone-8 -> Pyruvate + Ubiquinol-8 | cytosol | 1.1.2.4 | SEVCU081_RS03675 or SEVCU081_RS01145 | -

Genes: EQW00_RS04705, SEVCU081_RS08220, EQW00_RS02325, aldA, EQW00_RS04095, SEVCU081_RS10205, SEVCU081_RS00405, SEVCU081_RS10740, SEVCU081_RS10745, alsS, EQW00_RS04440, EQW00_RS05755, SEVCU081_RS08855, SEVCU081_RS09150, SEVCU081_RS04880, rpe, SEVCU081_RS05210, SEVCU081_RS09510, SEVCU081_RS09560, SEVCU081_RS09555, WP_001832329.1, SEVCU081_RS02610, WP_002468895.1, WP_001829310.1, SEVCU081_RS02975, SEVCU081_RS02970, SEVCU081_RS02965, SEVCU081_RS03675, SEVCU081_RS01145, SEVCU081_RS03360, EQW00_RS06525, SEVCU081_RS10130, SEVCU081_RS01135, SEVCU081_RS01120, WP_002439718.1, EQW00_RS01975, SEVCU081_RS01500, SEVCU081_RS10735, SEVCU081_RS02860, SEVCU081_RS02865, SEVCU081_RS03765, SEVCU081_RS02930, arcC, SEVCU081_RS02690, pta, EQW00_RS01655, SEVCU081_RS04825, EQW00_RS02175